Folate metabolism in Escherichia coli P0302293 6
Subsystem of AGORA2 Escherichia coli P0302293 6, a genome-scale metabolic model of Escherichia coli P0302293 6, version 2.01. It holds 24 reactions and 19 genes.

1. 4-amino-4-deoxychorismate synthase (ADCS), EC 2.6.1.85
   chorismate + L-glutamine → 4-amino-4-deoxychorismate + L-glutamate  (cytosol)
   Genes: 1116076.3.2033_22.peg or 1116076.3.3679_21.peg

2. 4-aminobenzoate synthase (ADCL), EC 4.1.3.38
   4-amino-4-deoxychorismate → 4-Aminobenzoate + H+ + Pyruvate  (cytosol)
   Genes: 1116076.3.1189.peg

3. dihydropteroate synthase (DHPS), EC 2.5.1.15
   2-Amino-4-hydroxy-6-hydroxymethyl-7,8-dihydropteridine + 4-Aminobenzoate → Dihydropteroate + H2O  (cytosol)
   Genes: ECP03022936_RS07265

4. dihydrofolate synthase (DHFS), EC 6.3.2.12
   ATP + Dihydropteroate + L-glutamate → ADP + 7,8-Dihydrofolate + H+ + phosphate  (cytosol)
   Genes: 1116076.3.2576_11_19.peg

5. dihydrofolate reductase (DHFOR2), EC 1.5.1.3
   7,8-Dihydrofolate + NADP+ ⇌ Folate + NADPH  (cytosol)
   Genes: ECP03022936_RS15530 or ECP03022936_RS23595

6. Dihydrofolate Reductase (DHFR), EC 1.5.1.3
   7,8-Dihydrofolate + H+ + NADPH ⇌ NADP+ + 5,6,7,8-Tetrahydrofolate  (cytosol)
   Genes: 1116076.3.45_12.peg

7. TetrahydrofolateL-glutamate gamma-ligase (ADP-forming) (FPGS_tm), EC 6.3.2.17
   ATP + L-glutamate + 5,6,7,8-Tetrahydrofolate → ADP + H+ + phosphate + Tetrahydrofolyl-[Glu](2)  (cytosol)
   Genes: 1116076.3.2576_11_19.peg

8. dihydropteroate synthase (FOLD3), EC 2.5.1.15
   2-Amino-4-hydroxy-6-hydroxymethyl-7,8-dihydropteridine diphosphate + 4-Aminobenzoate → Dihydropteroate + Diphosphate  (cytosol)
   Genes: 1116076.3.3594.peg

9. Folylpolyglutamate Synthetase (10Fthf) (FPGS7), EC 6.3.2.17
   10-Formyltetrahydrofolate + ATP + 4 L-glutamate → 10-formyltetrahydrofolate-[Glu](5) + ADP + 3 H2O + H+ + phosphate  (cytosol)
   Genes: ECP03022936_RS11905 and ECP03022936_RS11905

10. alkaline phosphatase (Dihydroneopterin) (AKP1), EC 3.1.3.1
   7,8-dihydroneopterin 3-triphosphate(4-) + 3 H2O → Dihydroneopterin + 2 H+ + 3 phosphate  (cytosol)
   Genes: ECP03022936_RS21835

11. dihydroneopterin aldolase (DHNPA), EC 4.1.2.25
   Dihydroneopterin → 2-Amino-4-hydroxy-6-hydroxymethyl-7,8-dihydropteridine + glycolaldehyde  (cytosol)
   Genes: 1116076.3.3466_7.peg

12. 2-amino-4-hydroxy-6-hydroxymethyldihydropteridine diphosphokinase (HPPK), EC 2.7.6.3
   2-Amino-4-hydroxy-6-hydroxymethyl-7,8-dihydropteridine + ATP → 2-Amino-4-hydroxy-6-hydroxymethyl-7,8-dihydropteridine diphosphate + AMP + H+  (cytosol)
   Genes: 1116076.3.145.peg

13. Meso-diaminopimelate D-dehydrogenase (DAPMDH), EC 1.4.1.16
   meso-2,6-Diaminoheptanedioate + H2O + NADP+ ⇌ H+ + L-2-Amino-6-oxopimelate + NADPH + Ammonium  (cytosol)
   Genes: 1116076.3.3137.peg

14. Dihydroneopterin triphosphate pyrophosphatase (DNTPPA), EC 3.6.1.-
   7,8-dihydroneopterin 3-triphosphate(4-) + H2O → Dihydroneopterin monophosphate + H+ + Diphosphate  (cytosol)

15. Dihydroneopterin monophosphate dephosphorylase (DNMPPA), EC 3.6.1.-
   Dihydroneopterin monophosphate + H2O → Dihydroneopterin + phosphate  (cytosol)

16. 5-Formethyltetrahydrofolate Cyclo-Ligase (FTHFCL), EC 6.3.3.2
   5-formyltetrahydrofolate(2-) + ATP → ADP + 5,10-Methenyltetrahydrofolate + phosphate  (cytosol)
   Genes: ECP03022936_RS08995

17. Methenyltetrahydrofolate Cyclohydrolase (MTHFC), EC 3.5.4.9
   H2O + 5,10-Methenyltetrahydrofolate ⇌ 10-Formyltetrahydrofolate + H+  (cytosol)
   Genes: ECP03022936_RS21135 and ECP03022936_RS21135

18. formyltetrahydrofolate deformylase (FTHFD), EC 3.5.1.10
   10-Formyltetrahydrofolate + H2O → Formate + H+ + 5,6,7,8-Tetrahydrofolate  (cytosol)
   Genes: ECP03022936_RS17140

19. Methylenetetrahydrofolate Dehydrogenase (NADP) (MTHFD), EC 1.5.1.5
   5,10-Methylenetetrahydrofolate + NADP+ ⇌ 5,10-Methenyltetrahydrofolate + NADPH  (cytosol)
   Genes: ECP03022936_RS21135 and ECP03022936_RS21135

20. methylenetetrahydrofolate reductase NADPH2 (METFR), EC 1.5.1.20
   5-Methyltetrahydrofolate + NADP+ ⇌ 2 H+ + 5,10-Methylenetetrahydrofolate + NADPH  (cytosol)
   Genes: ECP03022936_RS03690

21. GTP 7, 8-8, 9-Dihydrolase (r0120), EC 3.5.4.16
   GTP + H2O → Formamidopyrimidine nucleoside triphosphate  (cytosol)
   Genes: ECP03022936_RS12650

22. Formamidopyrimidine Nucleoside Triphosphate 7, 8-8, 9-Dihydrolase (r0775), EC 3.5.4.16
   Formamidopyrimidine nucleoside triphosphate + H2O → 2,5-Diaminopyrimidine nucleoside triphosphate + Formate + H+  (cytosol)
   Genes: ECP03022936_RS12650

23. GTP 7, 8-8, 9-Dihydrolase (r0777), EC 3.5.4.16
   2,5-Diaminopyrimidine nucleoside triphosphate → 2,5-Diamino-6-(5-triphosphoryl-3,4-trihydroxy-2-oxopentyl)- amino-4-oxopyrimidine  (cytosol)
   Genes: ECP03022936_RS12650

24. 2-Amino-4-Hydroxy-6- (Erythro-1, 2, 3-Trihydroxypropyl) Dihydropteridine Triphosphate 7, 8-8, 9-Dihydrolase (r0708), EC 3.5.4.16
   7,8-dihydroneopterin 3-triphosphate(4-) + H2O → 2,5-Diamino-6-(5-triphosphoryl-3,4-trihydroxy-2-oxopentyl)- amino-4-oxopyrimidine  (cytosol)
   Genes: ECP03022936_RS12650

Genes: 1116076.3.1189.peg, 1116076.3.2033_22.peg, 1116076.3.3679_21.peg, ECP03022936_RS21835, 1116076.3.3137.peg, ECP03022936_RS15530, ECP03022936_RS23595, 1116076.3.45_12.peg, 1116076.3.2576_11_19.peg, 1116076.3.3466_7.peg, ECP03022936_RS07265, 1116076.3.3594.peg, ECP03022936_RS11905, ECP03022936_RS08995, ECP03022936_RS17140, 1116076.3.145.peg, ECP03022936_RS03690, ECP03022936_RS21135, ECP03022936_RS12650